Ubiquinone synthesis in Homo sapiens
Subsystem of blankName (QuantitativeBiology/ai-hackathon-humangem), a genome-scale metabolic model of Homo sapiens. It holds 10 reactions and 3 genes.

reaction | equation | compartment | EC | gene rule | PMID
3- (4-Hydroxyphenyl-)Lactate Formation | 4-hydroxyphenylpyruvate + H+ + NADH -> NAD+ + 4-hydroxyphenyllactate | mitochondria | - | - | 11583838, 12232327
4-Hydroxycinnamate Formation | 4-hydroxyphenyllactate -> H2O + 4-coumarate | mitochondria | - | - | 11583838, 12232327
P-Coumaroyl Coenzyme A Formation | ATP + CoA + 4-coumarate -> AMP + PPi + 4-coumaroyl-CoA | mitochondria | 6.2.1.12 | - | 11583838, 12232327
4-Hydroxybenzoyl Coenzyme A Formation | CoA + H2O + NAD+ + 4-coumaroyl-CoA -> acetyl-CoA + H+ + NADH + 4-hydroxybenzoyl-CoA | mitochondria | - | - | 11583838, 12232327
4-Hydroxybenzoate Formation | H2O + 4-hydroxybenzoyl-CoA -> 4-hydroxybenzoate + CoA + H+ | mitochondria | - | - | 11583838, 12232327
Hydroxylation of 3-Decaprenyl-4-Hydroxybenzoate (NADH) | 3-decaprenyl-4-hydroxybenzoate + H+ + NADH + O2 -> 3,4-dihydroxy-5-all-trans-decaprenylbenzoate + H2O + NAD+ | mitochondria | - | - | 11051212
Ubiquinone Biosynthesis Monooxgenase Coq6 | 2-methoxy-6-(all-trans-decaprenyl)phenol + O2 -> H2O + 2-Decaprenyl-6-Methoxy-1,4-Benzoquinone | mitochondria | - | COQ6 | 11051212, 1965190, 7380842
Ubiquinone Biosynthesis Methyltransferase Coq5 | SAM + 2-Decaprenyl-6-Methoxy-1,4-Benzoquinone -> H+ + SAH + 2-Decaprenyl-6-Methoxy-3-Methyl-1,4-Benzoquinone | mitochondria | - | - | 10777520, 1965190, 7380842
Ubiquinone Biosynthesis Coq7 | H+ + NADPH + O2 + 2-Decaprenyl-6-Methoxy-3-Methyl-1,4-Benzoquinone -> H2O + NADP+ + 2-Decaprenyl-5-Hydroxy-6-Methoxy-3-Methyl-1,4-Benzoquinone | mitochondria | 3.1.1.1 | COQ7 | 11051212, 1965190, 7380842
Methyltransferase Coq3 | SAM + 2-Decaprenyl-5-Hydroxy-6-Methoxy-3-Methyl-1,4-Benzoquinone -> H+ + SAH + ubiquinone | mitochondria | - | COQ3 | 10777520, 11051212, 1965190, 7380842

Genes: COQ3, COQ6, COQ7